L-arginine degradation I (arginase pathway) in an organism or community that the file does not name
Subsystem of B_thetaiotaomicron_VPI5482 (cumbof/muODE), a genome-scale metabolic model of an organism or community that the file does not name. It holds 6 reactions and 1 gene.

1. L-Glutamate 5-semialdehyde:NAD+ oxidoreductase, EC 1.2.1.88
   H2O + NAD + L-Glutamate5-semialdehyde -> 2 H+ + NADH + L-Glutamate  (cytosol)
   Genes: NC_004663_1_3188
   KEGG R00245; MetaNetX MNXR103352

2. (S)-1-pyrroline-5-carboxylate:NAD+ oxidoreductase, EC 1.2.1.88
   2 H2O + NAD + 1-Pyrroline-5-carboxylate -> H+ + NADH + L-Glutamate  (cytosol)
   Genes: NC_004663_1_3188
   KEGG R00707; MetaNetX MNXR102301

3. (S)-1-pyrroline-5-carboxylate:NADP+ oxidoreductase, EC 1.2.1.88
   2 H2O + NADP + 1-Pyrroline-5-carboxylate -> H+ + NADPH + L-Glutamate  (cytosol)
   Genes: NC_004663_1_3188
   KEGG R00708; MetaNetX MNXR106651

4. L-1-Pyrroline-3-hydroxy-5-carboxylate:NAD+ oxidoreductase, EC 1.2.1.88
   2 H2O + NAD + 3-Hydroxy-L-1-pyrroline-5-carboxylate <-> H+ + NADH + 4-Hydroxy-L-glutamate  (cytosol)
   Genes: NC_004663_1_3188

5. L-1-Pyrroline-3-hydroxy-5-carboxylate:NADP+ oxidoreductase, EC 1.2.1.88
   2 H2O + NADP + 3-Hydroxy-L-1-pyrroline-5-carboxylate <-> H+ + NADPH + 4-Hydroxy-L-glutamate  (cytosol)
   Genes: NC_004663_1_3188

6. L-erythro-4-Hydroxyglutamate:NAD+ oxidoreductase, EC 1.2.1.88
   2 H+ + NADH + 4-Hydroxy-L-glutamate <-> H2O + NAD + L-4-Hydroxyglutamatesemialdehyde  (cytosol)
   Genes: NC_004663_1_3188